One subsystem of AGORA2 Streptococcus pneumoniae 2070005, a genome-scale metabolic model of Streptococcus pneumoniae 2070005, version 2.01: 9 reactions and 9 genes.

- L-alanine + H2O + NAD+ => H+ + NADH + Ammonium + Pyruvate in the cytosol. L-alanine dehydrogenase (EC 1.4.1.1), encoded by 914139.3.961.peg or 914139.3.962.peg.
- L-alanine <=> D-alanine in the cytosol. Alanine Racemase (EC 5.1.1.1), encoded by 914139.3.1662.peg.
- 2 D-alanine + ATP => ADP + D-Alanyl-D-alanine + H+ + phosphate in the cytosol. D-alanine--D-alanine ligase (EC 6.3.2.4), no gene assigned.
- N(omega)-(L-Arginino)succinate <=> L-arginine + Fumarate in the cytosol. Argininosuccinate Lyase (EC 4.3.2.1), encoded by 914139.3.117_25.peg.
- L-aspartate + ATP + L-citrulline => AMP + N(omega)-(L-Arginino)succinate + H+ + Diphosphate in the cytosol. Argininosuccinate Synthase (EC 6.3.4.5), encoded by 914139.3.167_23.peg.
- L-aspartate + ATP + L-glutamine + H2O => AMP + L-asparagine + L-glutamate + H+ + Diphosphate in the cytosol. Asparagine Synthase (Glutamine-Hydrolysing) (EC 6.3.5.4), encoded by 914139.3.199_11.peg.
- L-asparagine + H2O => L-aspartate + Ammonium in the cytosol. L-Asparagine Amidohydrolase / Cyanoamino Acid Metabolism / Nitrogen Metabolism Ec:3.5.1.1 Ec:3.5.1.38, encoded by 914139.3.1956_15.peg.
- L-aspartate + ATP + Ammonium => AMP + L-asparagine + H+ + Diphosphate in the cytosol. asparagine synthetase (EC 6.3.1.1), encoded by 914139.3.1926.peg.
- 2-Oxoglutarate + L-aspartate <=> L-glutamate + Oxaloacetate in the cytosol. Aspartate Transaminase (EC 2.6.1.1), encoded by 914139.3.1518.peg.

Genes: 914139.3.961.peg, 914139.3.962.peg, 914139.3.1662.peg, 914139.3.117_25.peg, 914139.3.167_23.peg, 914139.3.199_11.peg, 914139.3.1926.peg, 914139.3.1518.peg, 914139.3.1956_15.peg

Subsystem: Alanine and aspartate metabolism